A KEGG organism pathway
Organism: Pseudoxanthomonas japonensis (Prokaryotes > Bacteria > other Gammaproteobacteria > Pseudoxanthomonas)
Derived from the reference map by orthology, which does not show that the pathway is active here.
Only part of this genome's gene assignments is listed here.

[Reaction sequence 1]
(1) Acetyl-[acyl-carrier protein] + Malonyl-[acyl-carrier protein] => Acetoacetyl-[acp]. Acetyl-[acyl-carrier protein] + Malonyl-[acyl-carrier protein] <=> Acetoacetyl-[acp] + CO2 + Acyl-carrier protein (R04355, EC 2.3.1.179, 2.3.1.41). Catalysed by 3-oxoacyl-[acyl-carrier-protein] synthase I: fabB (LAG73_00165), LAG73_08065; 3-oxoacyl-[acyl-carrier-protein] synthase II: LAG73_08050, fabF (LAG73_10300).
(2) Acetoacetyl-[acp] => (3R)-3-Hydroxybutanoyl-[acyl-carrier protein]. (3R)-3-Hydroxybutanoyl-[acyl-carrier protein] + NADP+ <=> Acetoacetyl-[acp] + NADPH + H+ (R04533, EC 1.1.1.100). Catalysed by 3-oxoacyl-[acyl-carrier protein] reductase: LAG73_06445, LAG73_08055, fabG (LAG73_10310), LAG73_11105, LAG73_17960.
(3) (3R)-3-Hydroxybutanoyl-[acyl-carrier protein] => But-2-enoyl-[acyl-carrier protein]. (3R)-3-Hydroxybutanoyl-[acyl-carrier protein] <=> But-2-enoyl-[acyl-carrier protein] + H2O (R04428, EC 4.2.1.59). Catalysed by 3-hydroxyacyl-[acyl-carrier protein] dehydratase / trans-2-decenoyl-[acyl-carrier protein] isomerase: fabA (LAG73_00170); 3-hydroxyacyl-[acyl-carrier-protein] dehydratase: fabZ (LAG73_04020).
(4) But-2-enoyl-[acyl-carrier protein] => Butyryl-[acp]. Butyryl-[acp] + NAD+ <=> But-2-enoyl-[acyl-carrier protein] + NADH + H+ (R04429, EC 1.3.1.9). Catalysed by enoyl-[acyl-carrier protein] reductase / trans-2-enoyl-CoA reductase (NAD+): LAG73_17665.
(5) Butyryl-[acp] + Malonyl-[acyl-carrier protein] => 3-Oxohexanoyl-[acp]. Butyryl-[acp] + Malonyl-[acyl-carrier protein] <=> 3-Oxohexanoyl-[acp] + CO2 + Acyl-carrier protein (R04952, EC 2.3.1.179, 2.3.1.41). Catalysed by 3-oxoacyl-[acyl-carrier-protein] synthase I: fabB, LAG73_08065; 3-oxoacyl-[acyl-carrier-protein] synthase II: LAG73_08050, fabF.
(6) 3-Oxohexanoyl-[acp] => (3R)-3-Hydroxyhexanoyl-[acyl-carrier protein]. (3R)-3-Hydroxyhexanoyl-[acyl-carrier protein] + NADP+ <=> 3-Oxohexanoyl-[acp] + NADPH + H+ (R04953, EC 1.1.1.100). Catalysed by 3-oxoacyl-[acyl-carrier protein] reductase: LAG73_06445, LAG73_08055, fabG, LAG73_11105, LAG73_17960.
(7) (3R)-3-Hydroxyhexanoyl-[acyl-carrier protein] => trans-Hex-2-enoyl-[acp]. (3R)-3-Hydroxyhexanoyl-[acyl-carrier protein] <=> trans-Hex-2-enoyl-[acp] + H2O (R04954, EC 4.2.1.59). Catalysed by 3-hydroxyacyl-[acyl-carrier protein] dehydratase / trans-2-decenoyl-[acyl-carrier protein] isomerase: fabA; 3-hydroxyacyl-[acyl-carrier-protein] dehydratase: fabZ.
(8) trans-Hex-2-enoyl-[acp] => Hexanoyl-[acp]. Hexanoyl-[acp] + NAD+ <=> trans-Hex-2-enoyl-[acp] + NADH + H+ (R04955, EC 1.3.1.9). Catalysed by enoyl-[acyl-carrier protein] reductase / trans-2-enoyl-CoA reductase (NAD+): LAG73_17665.
(9) Hexanoyl-[acp] + Malonyl-[acyl-carrier protein] => 3-Oxooctanoyl-[acp]. Hexanoyl-[acp] + Malonyl-[acyl-carrier protein] <=> 3-Oxooctanoyl-[acp] + CO2 + Acyl-carrier protein (R04957, EC 2.3.1.179, 2.3.1.41). Catalysed by 3-oxoacyl-[acyl-carrier-protein] synthase I: fabB, LAG73_08065; 3-oxoacyl-[acyl-carrier-protein] synthase II: LAG73_08050, fabF.
(10) 3-Oxooctanoyl-[acp] => (3R)-3-Hydroxyoctanoyl-[acyl-carrier protein]. (3R)-3-Hydroxyoctanoyl-[acyl-carrier protein] + NADP+ <=> 3-Oxooctanoyl-[acp] + NADPH + H+ (R04536, EC 1.1.1.100). Catalysed by 3-oxoacyl-[acyl-carrier protein] reductase: LAG73_06445, LAG73_08055, fabG, LAG73_11105, LAG73_17960.
(11) (3R)-3-Hydroxyoctanoyl-[acyl-carrier protein] => trans-Oct-2-enoyl-[acp]. (3R)-3-Hydroxyoctanoyl-[acyl-carrier protein] <=> trans-Oct-2-enoyl-[acp] + H2O (R04537, EC 4.2.1.59). Catalysed by 3-hydroxyacyl-[acyl-carrier protein] dehydratase / trans-2-decenoyl-[acyl-carrier protein] isomerase: fabA; 3-hydroxyacyl-[acyl-carrier-protein] dehydratase: fabZ.
(12) trans-Oct-2-enoyl-[acp] => Octanoyl-[acp]. Octanoyl-[acp] + NAD+ <=> trans-Oct-2-enoyl-[acp] + NADH + H+ (R04958, EC 1.3.1.9). Catalysed by enoyl-[acyl-carrier protein] reductase / trans-2-enoyl-CoA reductase (NAD+): LAG73_17665.
(13) Octanoyl-[acp] + Malonyl-[acyl-carrier protein] => 3-Oxodecanoyl-[acp]. Octanoyl-[acp] + Malonyl-[acyl-carrier protein] <=> 3-Oxodecanoyl-[acp] + CO2 + Acyl-carrier protein (R04960, EC 2.3.1.179, 2.3.1.41). Catalysed by 3-oxoacyl-[acyl-carrier-protein] synthase I: fabB, LAG73_08065; 3-oxoacyl-[acyl-carrier-protein] synthase II: LAG73_08050, fabF.
(14) 3-Oxodecanoyl-[acp] => (3R)-3-Hydroxydecanoyl-[acyl-carrier protein]. (3R)-3-Hydroxydecanoyl-[acyl-carrier protein] + NADP+ <=> 3-Oxodecanoyl-[acp] + NADPH (R04534, EC 1.1.1.100). Catalysed by 3-oxoacyl-[acyl-carrier protein] reductase: LAG73_06445, LAG73_08055, fabG, LAG73_11105, LAG73_17960.
(15) (3R)-3-Hydroxydecanoyl-[acyl-carrier protein] => trans-Dec-2-enoyl-[acp]. (3R)-3-Hydroxydecanoyl-[acyl-carrier protein] <=> trans-Dec-2-enoyl-[acp] + H2O (R04535, EC 4.2.1.59). Catalysed by 3-hydroxyacyl-[acyl-carrier protein] dehydratase / trans-2-decenoyl-[acyl-carrier protein] isomerase: fabA; 3-hydroxyacyl-[acyl-carrier-protein] dehydratase: fabZ.
(16) trans-Dec-2-enoyl-[acp] => Decanoyl-[acp]. Decanoyl-[acp] + NAD+ <=> trans-Dec-2-enoyl-[acp] + NADH + H+ (R04961, EC 1.3.1.9). Catalysed by enoyl-[acyl-carrier protein] reductase / trans-2-enoyl-CoA reductase (NAD+): LAG73_17665.
(17) Decanoyl-[acp] + Malonyl-[acyl-carrier protein] => 3-Oxododecanoyl-[acp]. Decanoyl-[acp] + Malonyl-[acyl-carrier protein] <=> 3-Oxododecanoyl-[acp] + CO2 + Acyl-carrier protein (R04963, EC 2.3.1.179, 2.3.1.41). Catalysed by 3-oxoacyl-[acyl-carrier-protein] synthase I: fabB, LAG73_08065; 3-oxoacyl-[acyl-carrier-protein] synthase II: LAG73_08050, fabF.
(18) 3-Oxododecanoyl-[acp] => (3R)-3-Hydroxydodecanoyl-[acyl-carrier protein]. (3R)-3-Hydroxydodecanoyl-[acyl-carrier protein] + NADP+ <=> 3-Oxododecanoyl-[acp] + NADPH + H+ (R04964, EC 1.1.1.100). Catalysed by 3-oxoacyl-[acyl-carrier protein] reductase: LAG73_06445, LAG73_08055, fabG, LAG73_11105, LAG73_17960.
(19) (3R)-3-Hydroxydodecanoyl-[acyl-carrier protein] => trans-Dodec-2-enoyl-[acp]. (3R)-3-Hydroxydodecanoyl-[acyl-carrier protein] <=> trans-Dodec-2-enoyl-[acp] + H2O (R04965, EC 4.2.1.59). Catalysed by 3-hydroxyacyl-[acyl-carrier protein] dehydratase / trans-2-decenoyl-[acyl-carrier protein] isomerase: fabA; 3-hydroxyacyl-[acyl-carrier-protein] dehydratase: fabZ.
(20) trans-Dodec-2-enoyl-[acp] => Dodecanoyl-[acyl-carrier protein]. Dodecanoyl-[acyl-carrier protein] + NAD+ <=> trans-Dodec-2-enoyl-[acp] + NADH + H+ (R04724, EC 1.3.1.9). Catalysed by enoyl-[acyl-carrier protein] reductase / trans-2-enoyl-CoA reductase (NAD+): LAG73_17665.
(21) Dodecanoyl-[acyl-carrier protein] + Malonyl-[acyl-carrier protein] => 3-Oxotetradecanoyl-[acp]. Dodecanoyl-[acyl-carrier protein] + Malonyl-[acyl-carrier protein] <=> 3-Oxotetradecanoyl-[acp] + CO2 + Acyl-carrier protein (R04726, EC 2.3.1.179, 2.3.1.41). Catalysed by 3-oxoacyl-[acyl-carrier-protein] synthase I: fabB, LAG73_08065; 3-oxoacyl-[acyl-carrier-protein] synthase II: LAG73_08050, fabF.
(22) 3-Oxotetradecanoyl-[acp] => (3R)-3-Hydroxytetradecanoyl-[acyl-carrier protein]. (3R)-3-Hydroxytetradecanoyl-[acyl-carrier protein] + NADP+ <=> 3-Oxotetradecanoyl-[acp] + NADPH + H+ (R04566, EC 1.1.1.100). Catalysed by 3-oxoacyl-[acyl-carrier protein] reductase: LAG73_06445, LAG73_08055, fabG, LAG73_11105, LAG73_17960.
(23) (3R)-3-Hydroxytetradecanoyl-[acyl-carrier protein] => trans-Tetradec-2-enoyl-[acp]. (3R)-3-Hydroxytetradecanoyl-[acyl-carrier protein] <=> trans-Tetradec-2-enoyl-[acp] + H2O (R04568, EC 4.2.1.59). Catalysed by 3-hydroxyacyl-[acyl-carrier protein] dehydratase / trans-2-decenoyl-[acyl-carrier protein] isomerase: fabA; 3-hydroxyacyl-[acyl-carrier-protein] dehydratase: fabZ.
(24) trans-Tetradec-2-enoyl-[acp] => Tetradecanoyl-[acp]. Tetradecanoyl-[acp] + NAD+ <=> trans-Tetradec-2-enoyl-[acp] + NADH + H+ (R04966, EC 1.3.1.9). Catalysed by enoyl-[acyl-carrier protein] reductase / trans-2-enoyl-CoA reductase (NAD+): LAG73_17665.
(25) Tetradecanoyl-[acp] + Malonyl-[acyl-carrier protein] => 3-Oxohexadecanoyl-[acp]. Tetradecanoyl-[acp] + Malonyl-[acyl-carrier protein] <=> 3-Oxohexadecanoyl-[acp] + CO2 + Acyl-carrier protein (R04968, EC 2.3.1.179, 2.3.1.41). Catalysed by 3-oxoacyl-[acyl-carrier-protein] synthase I: fabB, LAG73_08065; 3-oxoacyl-[acyl-carrier-protein] synthase II: LAG73_08050, fabF.
(26) 3-Oxohexadecanoyl-[acp] => (3R)-3-Hydroxypalmitoyl-[acyl-carrier protein]. (3R)-3-Hydroxypalmitoyl-[acyl-carrier protein] + NADP+ <=> 3-Oxohexadecanoyl-[acp] + NADPH + H+ (R04543, EC 1.1.1.100). Catalysed by 3-oxoacyl-[acyl-carrier protein] reductase: LAG73_06445, LAG73_08055, fabG, LAG73_11105, LAG73_17960.
(27) (3R)-3-Hydroxypalmitoyl-[acyl-carrier protein] => trans-Hexadec-2-enoyl-[acp]. (3R)-3-Hydroxypalmitoyl-[acyl-carrier protein] <=> trans-Hexadec-2-enoyl-[acp] + H2O (R04544, EC 4.2.1.59). Catalysed by 3-hydroxyacyl-[acyl-carrier protein] dehydratase / trans-2-decenoyl-[acyl-carrier protein] isomerase: fabA; 3-hydroxyacyl-[acyl-carrier-protein] dehydratase: fabZ.
(28) trans-Hexadec-2-enoyl-[acp] => Hexadecanoyl-[acp]. Hexadecanoyl-[acp] + NAD+ <=> trans-Hexadec-2-enoyl-[acp] + NADH + H+ (R04969, EC 1.3.1.9). Catalysed by enoyl-[acyl-carrier protein] reductase / trans-2-enoyl-CoA reductase (NAD+): LAG73_17665.

[Reaction sequence 2]
(1) Palmitoyl-CoA => trans-Hexadec-2-enoyl-CoA. Palmitoyl-CoA + FAD <=> trans-Hexadec-2-enoyl-CoA + FADH2 (R01279, EC 1.3.99.-). Catalysed by acyl-CoA dehydrogenase: LAG73_02425.
(2) trans-Hexadec-2-enoyl-CoA <=> (S)-3-Hydroxyhexadecanoyl-CoA. (S)-3-Hydroxyhexadecanoyl-CoA <=> trans-Hexadec-2-enoyl-CoA + H2O (R04738, EC 4.2.1.17). Catalysed by 3-hydroxyacyl-CoA dehydrogenase / enoyl-CoA hydratase / 3-hydroxybutyryl-CoA epimerase: LAG73_10080.
(3) (S)-3-Hydroxyhexadecanoyl-CoA <=> 3-Oxopalmitoyl-CoA. (S)-3-Hydroxyhexadecanoyl-CoA + NAD+ <=> 3-Oxopalmitoyl-CoA + NADH + H+ (R04737, EC 1.1.1.35). Catalysed by 3-hydroxyacyl-CoA dehydrogenase / enoyl-CoA hydratase / 3-hydroxybutyryl-CoA epimerase: LAG73_10080; 3-hydroxyacyl-CoA dehydrogenase: LAG73_08325.
(4) 3-Oxopalmitoyl-CoA <=> Tetradecanoyl-CoA + Acetyl-CoA. Tetradecanoyl-CoA + Acetyl-CoA <=> CoA + 3-Oxopalmitoyl-CoA (R03991, EC 2.3.1.16). Catalysed by acetyl-CoA acyltransferase: LAG73_08330.
(5) Tetradecanoyl-CoA => trans-Tetradec-2-enoyl-CoA. Tetradecanoyl-CoA + FAD <=> trans-Tetradec-2-enoyl-CoA + FADH2 (R03990, EC 1.3.99.-). Catalysed by acyl-CoA dehydrogenase: LAG73_02425.
(6) trans-Tetradec-2-enoyl-CoA <=> (S)-3-Hydroxytetradecanoyl-CoA. (S)-3-Hydroxytetradecanoyl-CoA <=> trans-Tetradec-2-enoyl-CoA + H2O (R04740, EC 4.2.1.17). Catalysed by 3-hydroxyacyl-CoA dehydrogenase / enoyl-CoA hydratase / 3-hydroxybutyryl-CoA epimerase: LAG73_10080.
(7) (S)-3-Hydroxytetradecanoyl-CoA <=> 3-Oxotetradecanoyl-CoA. (S)-3-Hydroxytetradecanoyl-CoA + NAD+ <=> 3-Oxotetradecanoyl-CoA + NADH (R04739, EC 1.1.1.35). Catalysed by 3-hydroxyacyl-CoA dehydrogenase / enoyl-CoA hydratase / 3-hydroxybutyryl-CoA epimerase: LAG73_10080; 3-hydroxyacyl-CoA dehydrogenase: LAG73_08325.
(8) 3-Oxotetradecanoyl-CoA <=> Lauroyl-CoA + Acetyl-CoA. Lauroyl-CoA + Acetyl-CoA <=> CoA + 3-Oxotetradecanoyl-CoA (R03858, EC 2.3.1.16). Catalysed by acetyl-CoA acyltransferase: LAG73_08330.
(9) Lauroyl-CoA => 2-trans-Dodecenoyl-CoA. Lauroyl-CoA + FAD <=> 2-trans-Dodecenoyl-CoA + FADH2 (R03857, EC 1.3.99.-). Catalysed by acyl-CoA dehydrogenase: LAG73_02425.
(10) 2-trans-Dodecenoyl-CoA <=> (S)-3-Hydroxydodecanoyl-CoA. (S)-3-Hydroxydodecanoyl-CoA <=> 2-trans-Dodecenoyl-CoA + H2O (R04170, EC 4.2.1.17). Catalysed by 3-hydroxyacyl-CoA dehydrogenase / enoyl-CoA hydratase / 3-hydroxybutyryl-CoA epimerase: LAG73_10080.
(11) (S)-3-Hydroxydodecanoyl-CoA <=> 3-Oxododecanoyl-CoA. (S)-3-Hydroxydodecanoyl-CoA + NAD+ <=> 3-Oxododecanoyl-CoA + NADH + H+ (R04741, EC 1.1.1.35). Catalysed by 3-hydroxyacyl-CoA dehydrogenase / enoyl-CoA hydratase / 3-hydroxybutyryl-CoA epimerase: LAG73_10080; 3-hydroxyacyl-CoA dehydrogenase: LAG73_08325.
(12) 3-Oxododecanoyl-CoA <=> Decanoyl-CoA + Acetyl-CoA. Decanoyl-CoA + Acetyl-CoA <=> CoA + 3-Oxododecanoyl-CoA (R04742, EC 2.3.1.16). Catalysed by acetyl-CoA acyltransferase: LAG73_08330.
(13) Decanoyl-CoA => trans-Dec-2-enoyl-CoA. Decanoyl-CoA + FAD <=> trans-Dec-2-enoyl-CoA + FADH2 (R04754, EC 1.3.99.-). Catalysed by acyl-CoA dehydrogenase: LAG73_02425.
(14) trans-Dec-2-enoyl-CoA <=> (S)-Hydroxydecanoyl-CoA. (S)-Hydroxydecanoyl-CoA <=> trans-Dec-2-enoyl-CoA + H2O (R04744, EC 4.2.1.17). Catalysed by 3-hydroxyacyl-CoA dehydrogenase / enoyl-CoA hydratase / 3-hydroxybutyryl-CoA epimerase: LAG73_10080.
(15) (S)-Hydroxydecanoyl-CoA <=> 3-Oxodecanoyl-CoA. (S)-Hydroxydecanoyl-CoA + NAD+ <=> 3-Oxodecanoyl-CoA + NADH + H+ (R04743, EC 1.1.1.35). Catalysed by 3-hydroxyacyl-CoA dehydrogenase: LAG73_08325.
(16) 3-Oxodecanoyl-CoA <=> Octanoyl-CoA + Acetyl-CoA. Octanoyl-CoA + Acetyl-CoA <=> CoA + 3-Oxodecanoyl-CoA (R03778, EC 2.3.1.16). Catalysed by acetyl-CoA acyltransferase: LAG73_08330.
(17) Octanoyl-CoA => trans-Oct-2-enoyl-CoA. Octanoyl-CoA + FAD <=> trans-Oct-2-enoyl-CoA + FADH2 (R03777, EC 1.3.99.-). Catalysed by acyl-CoA dehydrogenase: LAG73_02425.
(18) trans-Oct-2-enoyl-CoA <=> (S)-3-Hydroxyoctanoyl-CoA. (S)-3-Hydroxyoctanoyl-CoA <=> trans-Oct-2-enoyl-CoA + H2O (R04746, EC 4.2.1.17). Catalysed by 3-hydroxyacyl-CoA dehydrogenase / enoyl-CoA hydratase / 3-hydroxybutyryl-CoA epimerase: LAG73_10080.
(19) (S)-3-Hydroxyoctanoyl-CoA <=> 3-Oxooctanoyl-CoA. (S)-3-Hydroxyoctanoyl-CoA + NAD+ <=> 3-Oxooctanoyl-CoA + NADH + H+ (R04745, EC 1.1.1.35). Catalysed by 3-hydroxyacyl-CoA dehydrogenase / enoyl-CoA hydratase / 3-hydroxybutyryl-CoA epimerase: LAG73_10080; 3-hydroxyacyl-CoA dehydrogenase: LAG73_08325.
(20) 3-Oxooctanoyl-CoA <=> Hexanoyl-CoA + Acetyl-CoA. Hexanoyl-CoA + Acetyl-CoA <=> CoA + 3-Oxooctanoyl-CoA (R04747, EC 2.3.1.16). Catalysed by acetyl-CoA acyltransferase: LAG73_08330.
(21) Hexanoyl-CoA => trans-Hex-2-enoyl-CoA. Hexanoyl-CoA + FAD <=> trans-Hex-2-enoyl-CoA + FADH2 (R04751, EC 1.3.99.-). Catalysed by acyl-CoA dehydrogenase: LAG73_02425.
(22) trans-Hex-2-enoyl-CoA <=> (S)-Hydroxyhexanoyl-CoA. (S)-Hydroxyhexanoyl-CoA <=> trans-Hex-2-enoyl-CoA + H2O (R04749, EC 4.2.1.17). Catalysed by 3-hydroxyacyl-CoA dehydrogenase / enoyl-CoA hydratase / 3-hydroxybutyryl-CoA epimerase: LAG73_10080.
(23) (S)-Hydroxyhexanoyl-CoA <=> 3-Oxohexanoyl-CoA. (S)-Hydroxyhexanoyl-CoA + NAD+ <=> 3-Oxohexanoyl-CoA + NADH + H+ (R04748, EC 1.1.1.35). Catalysed by 3-hydroxyacyl-CoA dehydrogenase / enoyl-CoA hydratase / 3-hydroxybutyryl-CoA epimerase: LAG73_10080; 3-hydroxyacyl-CoA dehydrogenase: LAG73_08325.
(24) 3-Oxohexanoyl-CoA <=> Butanoyl-CoA + Acetyl-CoA. Acetyl-CoA + Butanoyl-CoA <=> CoA + 3-Oxohexanoyl-CoA (R01177, EC 2.3.1.16, 2.3.1.9). Catalysed by acetyl-CoA C-acetyltransferase: LAG73_09280, LAG73_18535; acetyl-CoA acyltransferase: LAG73_08330.
(25) Butanoyl-CoA <=> Crotonoyl-CoA. Butanoyl-CoA + FAD <=> FADH2 + Crotonoyl-CoA (R01175, EC 1.3.99.-). Catalysed by acyl-CoA dehydrogenase: LAG73_02425.
(26) Crotonoyl-CoA <=> (S)-3-Hydroxybutanoyl-CoA. (S)-3-Hydroxybutanoyl-CoA <=> Crotonoyl-CoA + H2O (R03026, EC 4.2.1.17). Catalysed by 3-hydroxyacyl-CoA dehydrogenase / enoyl-CoA hydratase / 3-hydroxybutyryl-CoA epimerase: LAG73_10080.
(27) (S)-3-Hydroxybutanoyl-CoA <=> Acetoacetyl-CoA. (S)-3-Hydroxybutanoyl-CoA + NAD+ <=> Acetoacetyl-CoA + NADH + H+ (R01975, EC 1.1.1.35). Catalysed by 3-hydroxyacyl-CoA dehydrogenase / enoyl-CoA hydratase / 3-hydroxybutyryl-CoA epimerase: LAG73_10080; 3-hydroxyacyl-CoA dehydrogenase: LAG73_08325.
(28) Acetoacetyl-CoA <=> Acetyl-CoA. 2 Acetyl-CoA <=> CoA + Acetoacetyl-CoA (R00238, EC 2.3.1.16, 2.3.1.9). Catalysed by acetyl-CoA C-acetyltransferase: LAG73_09280, LAG73_18535; acetyl-CoA acyltransferase: LAG73_08330.

[Reaction sequence 3 (genes listed for only part of it)]
(1) Acetyl-CoA => Malonyl-CoA. ATP + Acetyl-CoA + HCO3- <=> ADP + Orthophosphate + Malonyl-CoA (R00742, EC 6.4.1.2). Catalysed by acetyl-CoA carboxylase, biotin carboxylase subunit: accC (LAG73_00740); acetyl-CoA carboxylase carboxyl transferase subunit alpha: LAG73_03990; acetyl-CoA carboxylase carboxyl transferase subunit beta: accD (LAG73_05090); acetyl-CoA carboxylase biotin carboxyl carrier protein: accB (LAG73_00750).
(2) Malonyl-CoA => Malonyl-[acyl-carrier protein]. Malonyl-CoA + Acyl-carrier protein <=> CoA + Malonyl-[acyl-carrier protein] (R01626, EC 2.3.1.39). Catalysed by [acyl-carrier-protein] S-malonyltransferase: fabD (LAG73_10315).
(3) From the substrate of step 1: Acetyl-CoA => Acetyl-[acyl-carrier protein]. Reaction R01624.
(4) Acetyl-[acyl-carrier protein] + Malonyl-[acyl-carrier protein] => Acetoacetyl-[acp]. Reaction R04355 (fabB, LAG73_08065, LAG73_08050, fabF), as in step 1 of reaction sequence 1.
* Alternative to steps 3-4: Acetyl-CoA + Malonyl-[acyl-carrier protein] => Acetoacetyl-[acp]. Acetyl-CoA + Malonyl-[acyl-carrier protein] <=> Acetoacetyl-[acp] + CoA + CO2 (R10707, EC 2.3.1.180). Catalysed by 3-oxoacyl-[acyl-carrier-protein] synthase III: LAG73_10320.

[Further reactions]
* Hexadecanoic acid => Palmitoyl-CoA. ATP + Hexadecanoic acid + CoA <=> AMP + Palmitoyl-CoA + Diphosphate (R01280, EC 6.2.1.3). Catalysed by long-chain-fatty-acid---CoA ligase: LAG73_06840.
* Hexadecanoyl-[acp] => 3-Oxostearoyl-[acp]. Hexadecanoyl-[acp] + Malonyl-[acyl-carrier protein] <=> 3-Oxostearoyl-[acp] + Acyl-carrier protein + CO2 (R07762, EC 2.3.1.179, 2.3.1.41). Catalysed by 3-oxoacyl-[acyl-carrier-protein] synthase I: fabB, LAG73_08065; 3-oxoacyl-[acyl-carrier-protein] synthase II: LAG73_08050, fabF.
* 3-Oxostearoyl-[acp] => (3R)-3-Hydroxyoctadecanoyl-[acyl-carrier protein]. 3-Oxostearoyl-[acp] + NADPH + H+ <=> (3R)-3-Hydroxyoctadecanoyl-[acyl-carrier protein] + NADP+ (R07763, EC 1.1.1.100). Catalysed by 3-oxoacyl-[acyl-carrier protein] reductase: LAG73_06445, LAG73_08055, fabG, LAG73_11105, LAG73_17960.
* (3R)-3-Hydroxyoctadecanoyl-[acyl-carrier protein] => (2E)-Octadecenoyl-[acp]. (3R)-3-Hydroxyoctadecanoyl-[acyl-carrier protein] <=> (2E)-Octadecenoyl-[acp] + H2O (R07764, EC 2.3.1.-, 4.2.1.-). Catalysed by 3-hydroxyacyl-[acyl-carrier-protein] dehydratase: fabZ.
* Links Stearoyl-CoA and Oleoyl-CoA. Stearoyl-CoA + 2 Ferrocytochrome b5 + Oxygen + 2 H+ <=> Oleoyl-CoA + 2 Ferricytochrome b5 + 2 H2O (R02222, EC 1.14.19.1). Catalysed by stearoyl-CoA desaturase (Delta-9 desaturase): LAG73_17040.
* Links Stearoyl-CoA and Oleoyl-CoA. Stearoyl-CoA + NADPH + H+ + Oxygen <=> Oleoyl-CoA + NADP+ + 2 H2O (R12048, EC 1.14.19.-). Catalysed by NADPH-dependent stearoyl-CoA 9-desaturase: LAG73_09960.

This pathway is Fatty acid metabolism - Pseudoxanthomonas japonensis.
KEGG pathway pjp01212
Class: Pathway map

[Modules complete in this genome]
* beta-Oxidation, acyl-CoA synthesis (M00086)
* Fatty acid biosynthesis, initiation (M00082)
* Fatty acid biosynthesis, elongation (M00083)
* beta-Oxidation (M00087)
